Keratan sulfate biosynthesis in Homo sapiens (part 1 of 2)
Subsystem of ecModel (SysBioChalmers/EnzymeConstrained_humanModels), a genome-scale metabolic model of Homo sapiens. It holds 264 reactions and 18 genes.

- CMP-N-acetylneuraminate + l2fn2m2masn => pmet_HMR_7335 in the Golgi apparatus. (arm), encoded by ST3GAL4 or ST3GAL3.
- 0.00047081 prot_Q11206 [extracellular] + pmet_HMR_7335 [Golgi apparatus] => CMP [Golgi apparatus] + H+ [Golgi apparatus] + keratan sulfate I biosynthesis, precursor 1 [Golgi apparatus]. (No1), encoded by ST3GAL4.
- keratan sulfate I biosynthesis, precursor 1 + UDP-N-acetylglucosamine => pmet_HMR_7336 in the Golgi apparatus. (arm), encoded by B3GNT7 or B3GNT2 or B4GAT1 or QTGAL or B3GNT4 or B3GNT3.
- 0.00029869 prot_Q8NFL0 [extracellular] + pmet_HMR_7336 [Golgi apparatus] => H+ [Golgi apparatus] + keratan sulfate I biosynthesis, precursor 2 [Golgi apparatus] + UDP [Golgi apparatus]. (No1), encoded by B3GNT7.
- keratan sulfate I biosynthesis, precursor 2 + UDP-galactose => pmet_HMR_7337 in the Golgi apparatus. (arm), encoded by B4GALT1 or B4GALT2 or B4GALT5 or B4GALT3.
- 5.4616e-08 prot_P15291 [extracellular] + pmet_HMR_7337 [Golgi apparatus] => H+ [Golgi apparatus] + keratan sulfate I biosynthesis, precursor 3 [Golgi apparatus] + UDP [Golgi apparatus]. (No1), encoded by B4GALT1.
- keratan sulfate I biosynthesis, precursor 3 + UDP-N-acetylglucosamine => pmet_HMR_7338 in the Golgi apparatus. (arm), encoded by B3GNT7 or B3GNT2 or B4GAT1 or QTGAL or B3GNT4 or B3GNT3.
- 0.00029869 prot_Q8NFL0 [extracellular] + pmet_HMR_7338 [Golgi apparatus] => H+ [Golgi apparatus] + keratan sulfate I biosynthesis, precursor 4 [Golgi apparatus] + UDP [Golgi apparatus]. (No1), encoded by B3GNT7.
- keratan sulfate I biosynthesis, precursor 4 [Golgi apparatus] + PAPS [Golgi apparatus] + 0.00053419 prot_Q9Y4C5 [extracellular] => H+ [Golgi apparatus] + keratan sulfate I biosynthesis, precursor 5 [Golgi apparatus] + PAP [Golgi apparatus]. (No1), encoded by CHST2.
- keratan sulfate I biosynthesis, precursor 5 + UDP-galactose => pmet_HMR_7340 in the Golgi apparatus. (arm), encoded by B4GALT1 or B4GALT2 or B4GALT5 or B4GALT3.
- 5.4616e-08 prot_P15291 [extracellular] + pmet_HMR_7340 [Golgi apparatus] => H+ [Golgi apparatus] + keratan sulfate I biosynthesis, precursor 6 [Golgi apparatus] + UDP [Golgi apparatus]. (No1), encoded by B4GALT1.
- keratan sulfate I biosynthesis, precursor 6 + UDP-N-acetylglucosamine => pmet_HMR_7341 in the Golgi apparatus. (arm), encoded by B3GNT7 or B3GNT2 or B4GAT1 or QTGAL or B3GNT4 or B3GNT3.
- 0.00029869 prot_Q8NFL0 [extracellular] + pmet_HMR_7341 [Golgi apparatus] => H+ [Golgi apparatus] + keratan sulfate I biosynthesis, precursor 7 [Golgi apparatus] + UDP [Golgi apparatus]. (No1), encoded by B3GNT7.
- keratan sulfate I biosynthesis, precursor 7 [Golgi apparatus] + PAPS [Golgi apparatus] + 0.00053419 prot_Q9Y4C5 [extracellular] => H+ [Golgi apparatus] + keratan sulfate I biosynthesis, precursor 8 [Golgi apparatus] + PAP [Golgi apparatus]. (No1), encoded by CHST2.
- keratan sulfate I biosynthesis, precursor 8 + UDP-galactose => pmet_HMR_7343 in the Golgi apparatus. (arm), encoded by B4GALT1 or B4GALT2 or B4GALT5 or B4GALT3.
- 5.4616e-08 prot_P15291 [extracellular] + pmet_HMR_7343 [Golgi apparatus] => H+ [Golgi apparatus] + keratan sulfate I biosynthesis, precursor 9 [Golgi apparatus] + UDP [Golgi apparatus]. (No1), encoded by B4GALT1.
- keratan sulfate I biosynthesis, precursor 9 + UDP-N-acetylglucosamine => pmet_HMR_7344 in the Golgi apparatus. (arm), encoded by B3GNT7 or B3GNT2 or B4GAT1 or QTGAL or B3GNT4 or B3GNT3.
- 0.00029869 prot_Q8NFL0 [extracellular] + pmet_HMR_7344 [Golgi apparatus] => H+ [Golgi apparatus] + keratan sulfate I biosynthesis, precursor 10 [Golgi apparatus] + UDP [Golgi apparatus]. (No1), encoded by B3GNT7.
- keratan sulfate I biosynthesis, precursor 10 [Golgi apparatus] + PAPS [Golgi apparatus] + 0.00053419 prot_Q9Y4C5 [extracellular] => H+ [Golgi apparatus] + keratan sulfate I biosynthesis, precursor 11 [Golgi apparatus] + PAP [Golgi apparatus]. (No1), encoded by CHST2.
- keratan sulfate I biosynthesis, precursor 11 + UDP-galactose => pmet_HMR_7346 in the Golgi apparatus. (arm), encoded by B4GALT1 or B4GALT2 or B4GALT5 or B4GALT3.
- 5.4616e-08 prot_P15291 [extracellular] + pmet_HMR_7346 [Golgi apparatus] => H+ [Golgi apparatus] + keratan sulfate I biosynthesis, precursor 12 [Golgi apparatus] + UDP [Golgi apparatus]. (No1), encoded by B4GALT1.
- keratan sulfate I biosynthesis, precursor 12 + UDP-N-acetylglucosamine => pmet_HMR_7347 in the Golgi apparatus. (arm), encoded by B3GNT7 or B3GNT2 or B4GAT1 or QTGAL or B3GNT4 or B3GNT3.
- 0.00029869 prot_Q8NFL0 [extracellular] + pmet_HMR_7347 [Golgi apparatus] => H+ [Golgi apparatus] + keratan sulfate I biosynthesis, precursor 13 [Golgi apparatus] + UDP [Golgi apparatus]. (No1), encoded by B3GNT7.
- keratan sulfate I biosynthesis, precursor 13 [Golgi apparatus] + PAPS [Golgi apparatus] + 0.00053419 prot_Q9Y4C5 [extracellular] => H+ [Golgi apparatus] + keratan sulfate I biosynthesis, precursor 14 [Golgi apparatus] + PAP [Golgi apparatus]. (No1), encoded by CHST2.
- keratan sulfate I biosynthesis, precursor 14 + UDP-galactose => pmet_HMR_7349 in the Golgi apparatus. (arm), encoded by B4GALT1 or B4GALT2 or B4GALT5 or B4GALT3.
- 5.4616e-08 prot_P15291 [extracellular] + pmet_HMR_7349 [Golgi apparatus] => H+ [Golgi apparatus] + keratan sulfate I biosynthesis, precursor 15 [Golgi apparatus] + UDP [Golgi apparatus]. (No1), encoded by B4GALT1.
- keratan sulfate I biosynthesis, precursor 15 + UDP-N-acetylglucosamine => pmet_HMR_7350 in the Golgi apparatus. (arm), encoded by B3GNT7 or B3GNT2 or B4GAT1 or QTGAL or B3GNT4 or B3GNT3.
- 0.00029869 prot_Q8NFL0 [extracellular] + pmet_HMR_7350 [Golgi apparatus] => H+ [Golgi apparatus] + keratan sulfate I biosynthesis, precursor 16 [Golgi apparatus] + UDP [Golgi apparatus]. (No1), encoded by B3GNT7.
- keratan sulfate I biosynthesis, precursor 16 [Golgi apparatus] + PAPS [Golgi apparatus] + 0.00053419 prot_Q9Y4C5 [extracellular] => H+ [Golgi apparatus] + keratan sulfate I biosynthesis, precursor 17 [Golgi apparatus] + PAP [Golgi apparatus]. (No1), encoded by CHST2.
- keratan sulfate I biosynthesis, precursor 17 + UDP-galactose => pmet_HMR_7352 in the Golgi apparatus. (arm), encoded by B4GALT1 or B4GALT2 or B4GALT5 or B4GALT3.
- 5.4616e-08 prot_P15291 [extracellular] + pmet_HMR_7352 [Golgi apparatus] => H+ [Golgi apparatus] + keratan sulfate I biosynthesis, precursor 18 [Golgi apparatus] + UDP [Golgi apparatus]. (No1), encoded by B4GALT1.
- keratan sulfate I biosynthesis, precursor 18 + UDP-N-acetylglucosamine => pmet_HMR_7353 in the Golgi apparatus. (arm), encoded by B3GNT7 or B3GNT2 or B4GAT1 or QTGAL or B3GNT4 or B3GNT3.
- 0.00029869 prot_Q8NFL0 [extracellular] + pmet_HMR_7353 [Golgi apparatus] => H+ [Golgi apparatus] + keratan sulfate I biosynthesis, precursor 19 [Golgi apparatus] + UDP [Golgi apparatus]. (No1), encoded by B3GNT7.
- keratan sulfate I biosynthesis, precursor 19 [Golgi apparatus] + PAPS [Golgi apparatus] + 0.00053419 prot_Q9Y4C5 [extracellular] => H+ [Golgi apparatus] + keratan sulfate I biosynthesis, precursor 20 [Golgi apparatus] + PAP [Golgi apparatus]. (No1), encoded by CHST2.
- keratan sulfate I biosynthesis, precursor 20 + UDP-galactose => pmet_HMR_7355 in the Golgi apparatus. (arm), encoded by B4GALT1 or B4GALT2 or B4GALT5 or B4GALT3.
- 5.4616e-08 prot_P15291 [extracellular] + pmet_HMR_7355 [Golgi apparatus] => H+ [Golgi apparatus] + keratan sulfate I biosynthesis, precursor 21 [Golgi apparatus] + UDP [Golgi apparatus]. (No1), encoded by B4GALT1.
- keratan sulfate I biosynthesis, precursor 21 + UDP-N-acetylglucosamine => pmet_HMR_7356 in the Golgi apparatus. (arm), encoded by B3GNT7 or B3GNT2 or B4GAT1 or QTGAL or B3GNT4 or B3GNT3.
- 0.00029869 prot_Q8NFL0 [extracellular] + pmet_HMR_7356 [Golgi apparatus] => H+ [Golgi apparatus] + keratan sulfate I biosynthesis, precursor 22 [Golgi apparatus] + UDP [Golgi apparatus]. (No1), encoded by B3GNT7.
- keratan sulfate I biosynthesis, precursor 22 [Golgi apparatus] + PAPS [Golgi apparatus] + 0.00053419 prot_Q9Y4C5 [extracellular] => H+ [Golgi apparatus] + keratan sulfate I biosynthesis, precursor 23 [Golgi apparatus] + PAP [Golgi apparatus]. (No1), encoded by CHST2.
- keratan sulfate I biosynthesis, precursor 23 + UDP-galactose => pmet_HMR_7358 in the Golgi apparatus. (arm), encoded by B4GALT1 or B4GALT2 or B4GALT5 or B4GALT3.
- 5.4616e-08 prot_P15291 [extracellular] + pmet_HMR_7358 [Golgi apparatus] => H+ [Golgi apparatus] + keratan sulfate I biosynthesis, precursor 24 [Golgi apparatus] + UDP [Golgi apparatus]. (No1), encoded by B4GALT1.
- keratan sulfate I biosynthesis, precursor 24 + UDP-N-acetylglucosamine => pmet_HMR_7359 in the Golgi apparatus. (arm), encoded by B3GNT7 or B3GNT2 or B4GAT1 or QTGAL or B3GNT4 or B3GNT3.
- 0.00029869 prot_Q8NFL0 [extracellular] + pmet_HMR_7359 [Golgi apparatus] => H+ [Golgi apparatus] + keratan sulfate I biosynthesis, precursor 25 [Golgi apparatus] + UDP [Golgi apparatus]. (No1), encoded by B3GNT7.
- keratan sulfate I biosynthesis, precursor 25 [Golgi apparatus] + PAPS [Golgi apparatus] + 0.00053419 prot_Q9Y4C5 [extracellular] => H+ [Golgi apparatus] + keratan sulfate I biosynthesis, precursor 26 [Golgi apparatus] + PAP [Golgi apparatus]. (No1), encoded by CHST2.
- keratan sulfate I biosynthesis, precursor 26 + UDP-galactose => pmet_HMR_7361 in the Golgi apparatus. (arm), encoded by B4GALT1 or B4GALT2 or B4GALT5 or B4GALT3.
- 5.4616e-08 prot_P15291 [extracellular] + pmet_HMR_7361 [Golgi apparatus] => H+ [Golgi apparatus] + keratan sulfate I biosynthesis, precursor 27 [Golgi apparatus] + UDP [Golgi apparatus]. (No1), encoded by B4GALT1.
- keratan sulfate I biosynthesis, precursor 27 + UDP-N-acetylglucosamine => pmet_HMR_7362 in the Golgi apparatus. (arm), encoded by B3GNT7 or B3GNT2 or B4GAT1 or QTGAL or B3GNT4 or B3GNT3.
- 0.00029869 prot_Q8NFL0 [extracellular] + pmet_HMR_7362 [Golgi apparatus] => H+ [Golgi apparatus] + keratan sulfate I biosynthesis, precursor 28 [Golgi apparatus] + UDP [Golgi apparatus]. (No1), encoded by B3GNT7.
- keratan sulfate I biosynthesis, precursor 28 [Golgi apparatus] + PAPS [Golgi apparatus] + 0.00053419 prot_Q9Y4C5 [extracellular] => H+ [Golgi apparatus] + keratan sulfate I biosynthesis, precursor 29 [Golgi apparatus] + PAP [Golgi apparatus]. (No1), encoded by CHST2.
- keratan sulfate I biosynthesis, precursor 29 + UDP-galactose => pmet_HMR_7364 in the Golgi apparatus. (arm), encoded by B4GALT1 or B4GALT2 or B4GALT5 or B4GALT3.
- 5.4616e-08 prot_P15291 [extracellular] + pmet_HMR_7364 [Golgi apparatus] => H+ [Golgi apparatus] + keratan sulfate I biosynthesis, precursor 30 [Golgi apparatus] + UDP [Golgi apparatus]. (No1), encoded by B4GALT1.
- keratan sulfate I biosynthesis, precursor 30 + UDP-N-acetylglucosamine => pmet_HMR_7365 in the Golgi apparatus. (arm), encoded by B3GNT7 or B3GNT2 or B4GAT1 or QTGAL or B3GNT4 or B3GNT3.
- 0.00029869 prot_Q8NFL0 [extracellular] + pmet_HMR_7365 [Golgi apparatus] => H+ [Golgi apparatus] + keratan sulfate I biosynthesis, precursor 31 [Golgi apparatus] + UDP [Golgi apparatus]. (No1), encoded by B3GNT7.
- keratan sulfate I biosynthesis, precursor 31 [Golgi apparatus] + PAPS [Golgi apparatus] + 0.00053419 prot_Q9Y4C5 [extracellular] => H+ [Golgi apparatus] + keratan sulfate I biosynthesis, precursor 32 [Golgi apparatus] + PAP [Golgi apparatus]. (No1), encoded by CHST2.
- keratan sulfate I biosynthesis, precursor 32 + UDP-galactose => pmet_HMR_7367 in the Golgi apparatus. (arm), encoded by B4GALT1 or B4GALT2 or B4GALT5 or B4GALT3.
- 5.4616e-08 prot_P15291 [extracellular] + pmet_HMR_7367 [Golgi apparatus] => H+ [Golgi apparatus] + keratan sulfate I biosynthesis, precursor 33 [Golgi apparatus] + UDP [Golgi apparatus]. (No1), encoded by B4GALT1.
- keratan sulfate I biosynthesis, precursor 33 + UDP-N-acetylglucosamine => pmet_HMR_7368 in the Golgi apparatus. (arm), encoded by B3GNT7 or B3GNT2 or B4GAT1 or QTGAL or B3GNT4 or B3GNT3.
- 0.00029869 prot_Q8NFL0 [extracellular] + pmet_HMR_7368 [Golgi apparatus] => H+ [Golgi apparatus] + keratan sulfate I biosynthesis, precursor 34 [Golgi apparatus] + UDP [Golgi apparatus]. (No1), encoded by B3GNT7.
- keratan sulfate I biosynthesis, precursor 34 [Golgi apparatus] + PAPS [Golgi apparatus] + 0.00053419 prot_Q9Y4C5 [extracellular] => H+ [Golgi apparatus] + keratan sulfate I biosynthesis, precursor 35 [Golgi apparatus] + PAP [Golgi apparatus]. (No1), encoded by CHST2.
- keratan sulfate I biosynthesis, precursor 35 + UDP-galactose => pmet_HMR_7370 in the Golgi apparatus. (arm), encoded by B4GALT1 or B4GALT2 or B4GALT5 or B4GALT3.
- 5.4616e-08 prot_P15291 [extracellular] + pmet_HMR_7370 [Golgi apparatus] => H+ [Golgi apparatus] + keratan sulfate I biosynthesis, precursor 36 [Golgi apparatus] + UDP [Golgi apparatus]. (No1), encoded by B4GALT1.
- keratan sulfate I biosynthesis, precursor 36 + PAPS => pmet_HMR_7371 in the Golgi apparatus. (arm), encoded by CHST3 or CHST7 or CHST1.
- 1.0769 prot_Q7LGC8 [extracellular] + pmet_HMR_7371 [Golgi apparatus] => H+ [Golgi apparatus] + keratan sulfate I [Golgi apparatus] + PAP [Golgi apparatus]. (No1), encoded by CHST3.
- 1.0769 prot_Q9NS84 [extracellular] + pmet_HMR_7371 [Golgi apparatus] => H+ [Golgi apparatus] + keratan sulfate I [Golgi apparatus] + PAP [Golgi apparatus]. (No2), encoded by CHST7.
- pmet_HMR_7371 [Golgi apparatus] + 5.3419 prot_O43916 [extracellular] => H+ [Golgi apparatus] + keratan sulfate I [Golgi apparatus] + PAP [Golgi apparatus]. (No3), encoded by CHST1.
- 5.4616e-08 prot_O60909 [extracellular] + pmet_HMR_7370 [Golgi apparatus] => H+ [Golgi apparatus] + keratan sulfate I biosynthesis, precursor 36 [Golgi apparatus] + UDP [Golgi apparatus]. (No2), encoded by B4GALT2.
- 5.4616e-08 prot_O43286 [extracellular] + pmet_HMR_7370 [Golgi apparatus] => H+ [Golgi apparatus] + keratan sulfate I biosynthesis, precursor 36 [Golgi apparatus] + UDP [Golgi apparatus]. (No3), encoded by B4GALT5.
- 5.4616e-08 prot_O60512 [extracellular] + pmet_HMR_7370 [Golgi apparatus] => H+ [Golgi apparatus] + keratan sulfate I biosynthesis, precursor 36 [Golgi apparatus] + UDP [Golgi apparatus]. (No4), encoded by B4GALT3.
- 0.0015694 prot_Q9NY97 [extracellular] + pmet_HMR_7368 [Golgi apparatus] => H+ [Golgi apparatus] + keratan sulfate I biosynthesis, precursor 34 [Golgi apparatus] + UDP [Golgi apparatus]. (No2), encoded by B3GNT2.
- 0.00029869 prot_O43505 [extracellular] + pmet_HMR_7368 [Golgi apparatus] => H+ [Golgi apparatus] + keratan sulfate I biosynthesis, precursor 34 [Golgi apparatus] + UDP [Golgi apparatus]. (No3), encoded by B4GAT1.
- 0.00029869 prot_Q67FW5 [extracellular] + pmet_HMR_7368 [Golgi apparatus] => H+ [Golgi apparatus] + keratan sulfate I biosynthesis, precursor 34 [Golgi apparatus] + UDP [Golgi apparatus]. (No4), encoded by QTGAL.
- 0.0015694 prot_Q9C0J1 [extracellular] + pmet_HMR_7368 [Golgi apparatus] => H+ [Golgi apparatus] + keratan sulfate I biosynthesis, precursor 34 [Golgi apparatus] + UDP [Golgi apparatus]. (No5), encoded by B3GNT4.
- 0.0015694 prot_Q9Y2A9 [extracellular] + pmet_HMR_7368 [Golgi apparatus] => H+ [Golgi apparatus] + keratan sulfate I biosynthesis, precursor 34 [Golgi apparatus] + UDP [Golgi apparatus]. (No6), encoded by B3GNT3.
- 5.4616e-08 prot_O60909 [extracellular] + pmet_HMR_7367 [Golgi apparatus] => H+ [Golgi apparatus] + keratan sulfate I biosynthesis, precursor 33 [Golgi apparatus] + UDP [Golgi apparatus]. (No2), encoded by B4GALT2.
- 5.4616e-08 prot_O43286 [extracellular] + pmet_HMR_7367 [Golgi apparatus] => H+ [Golgi apparatus] + keratan sulfate I biosynthesis, precursor 33 [Golgi apparatus] + UDP [Golgi apparatus]. (No3), encoded by B4GALT5.
- 5.4616e-08 prot_O60512 [extracellular] + pmet_HMR_7367 [Golgi apparatus] => H+ [Golgi apparatus] + keratan sulfate I biosynthesis, precursor 33 [Golgi apparatus] + UDP [Golgi apparatus]. (No4), encoded by B4GALT3.
- 0.0015694 prot_Q9NY97 [extracellular] + pmet_HMR_7365 [Golgi apparatus] => H+ [Golgi apparatus] + keratan sulfate I biosynthesis, precursor 31 [Golgi apparatus] + UDP [Golgi apparatus]. (No2), encoded by B3GNT2.
- 0.00029869 prot_O43505 [extracellular] + pmet_HMR_7365 [Golgi apparatus] => H+ [Golgi apparatus] + keratan sulfate I biosynthesis, precursor 31 [Golgi apparatus] + UDP [Golgi apparatus]. (No3), encoded by B4GAT1.
- 0.00029869 prot_Q67FW5 [extracellular] + pmet_HMR_7365 [Golgi apparatus] => H+ [Golgi apparatus] + keratan sulfate I biosynthesis, precursor 31 [Golgi apparatus] + UDP [Golgi apparatus]. (No4), encoded by QTGAL.
- 0.0015694 prot_Q9C0J1 [extracellular] + pmet_HMR_7365 [Golgi apparatus] => H+ [Golgi apparatus] + keratan sulfate I biosynthesis, precursor 31 [Golgi apparatus] + UDP [Golgi apparatus]. (No5), encoded by B3GNT4.
- 0.0015694 prot_Q9Y2A9 [extracellular] + pmet_HMR_7365 [Golgi apparatus] => H+ [Golgi apparatus] + keratan sulfate I biosynthesis, precursor 31 [Golgi apparatus] + UDP [Golgi apparatus]. (No6), encoded by B3GNT3.
- 5.4616e-08 prot_O60909 [extracellular] + pmet_HMR_7364 [Golgi apparatus] => H+ [Golgi apparatus] + keratan sulfate I biosynthesis, precursor 30 [Golgi apparatus] + UDP [Golgi apparatus]. (No2), encoded by B4GALT2.
- 5.4616e-08 prot_O43286 [extracellular] + pmet_HMR_7364 [Golgi apparatus] => H+ [Golgi apparatus] + keratan sulfate I biosynthesis, precursor 30 [Golgi apparatus] + UDP [Golgi apparatus]. (No3), encoded by B4GALT5.
- 5.4616e-08 prot_O60512 [extracellular] + pmet_HMR_7364 [Golgi apparatus] => H+ [Golgi apparatus] + keratan sulfate I biosynthesis, precursor 30 [Golgi apparatus] + UDP [Golgi apparatus]. (No4), encoded by B4GALT3.
- 0.0015694 prot_Q9NY97 [extracellular] + pmet_HMR_7362 [Golgi apparatus] => H+ [Golgi apparatus] + keratan sulfate I biosynthesis, precursor 28 [Golgi apparatus] + UDP [Golgi apparatus]. (No2), encoded by B3GNT2.
- 0.00029869 prot_O43505 [extracellular] + pmet_HMR_7362 [Golgi apparatus] => H+ [Golgi apparatus] + keratan sulfate I biosynthesis, precursor 28 [Golgi apparatus] + UDP [Golgi apparatus]. (No3), encoded by B4GAT1.
- 0.00029869 prot_Q67FW5 [extracellular] + pmet_HMR_7362 [Golgi apparatus] => H+ [Golgi apparatus] + keratan sulfate I biosynthesis, precursor 28 [Golgi apparatus] + UDP [Golgi apparatus]. (No4), encoded by QTGAL.
- 0.0015694 prot_Q9C0J1 [extracellular] + pmet_HMR_7362 [Golgi apparatus] => H+ [Golgi apparatus] + keratan sulfate I biosynthesis, precursor 28 [Golgi apparatus] + UDP [Golgi apparatus]. (No5), encoded by B3GNT4.
- 0.0015694 prot_Q9Y2A9 [extracellular] + pmet_HMR_7362 [Golgi apparatus] => H+ [Golgi apparatus] + keratan sulfate I biosynthesis, precursor 28 [Golgi apparatus] + UDP [Golgi apparatus]. (No6), encoded by B3GNT3.
- 5.4616e-08 prot_O60909 [extracellular] + pmet_HMR_7361 [Golgi apparatus] => H+ [Golgi apparatus] + keratan sulfate I biosynthesis, precursor 27 [Golgi apparatus] + UDP [Golgi apparatus]. (No2), encoded by B4GALT2.
- 5.4616e-08 prot_O43286 [extracellular] + pmet_HMR_7361 [Golgi apparatus] => H+ [Golgi apparatus] + keratan sulfate I biosynthesis, precursor 27 [Golgi apparatus] + UDP [Golgi apparatus]. (No3), encoded by B4GALT5.
- 5.4616e-08 prot_O60512 [extracellular] + pmet_HMR_7361 [Golgi apparatus] => H+ [Golgi apparatus] + keratan sulfate I biosynthesis, precursor 27 [Golgi apparatus] + UDP [Golgi apparatus]. (No4), encoded by B4GALT3.
- 0.0015694 prot_Q9NY97 [extracellular] + pmet_HMR_7359 [Golgi apparatus] => H+ [Golgi apparatus] + keratan sulfate I biosynthesis, precursor 25 [Golgi apparatus] + UDP [Golgi apparatus]. (No2), encoded by B3GNT2.
- 0.00029869 prot_O43505 [extracellular] + pmet_HMR_7359 [Golgi apparatus] => H+ [Golgi apparatus] + keratan sulfate I biosynthesis, precursor 25 [Golgi apparatus] + UDP [Golgi apparatus]. (No3), encoded by B4GAT1.
- 0.00029869 prot_Q67FW5 [extracellular] + pmet_HMR_7359 [Golgi apparatus] => H+ [Golgi apparatus] + keratan sulfate I biosynthesis, precursor 25 [Golgi apparatus] + UDP [Golgi apparatus]. (No4), encoded by QTGAL.
- 0.0015694 prot_Q9C0J1 [extracellular] + pmet_HMR_7359 [Golgi apparatus] => H+ [Golgi apparatus] + keratan sulfate I biosynthesis, precursor 25 [Golgi apparatus] + UDP [Golgi apparatus]. (No5), encoded by B3GNT4.
- 0.0015694 prot_Q9Y2A9 [extracellular] + pmet_HMR_7359 [Golgi apparatus] => H+ [Golgi apparatus] + keratan sulfate I biosynthesis, precursor 25 [Golgi apparatus] + UDP [Golgi apparatus]. (No6), encoded by B3GNT3.
- 5.4616e-08 prot_O60909 [extracellular] + pmet_HMR_7358 [Golgi apparatus] => H+ [Golgi apparatus] + keratan sulfate I biosynthesis, precursor 24 [Golgi apparatus] + UDP [Golgi apparatus]. (No2), encoded by B4GALT2.
- 5.4616e-08 prot_O43286 [extracellular] + pmet_HMR_7358 [Golgi apparatus] => H+ [Golgi apparatus] + keratan sulfate I biosynthesis, precursor 24 [Golgi apparatus] + UDP [Golgi apparatus]. (No3), encoded by B4GALT5.
- 5.4616e-08 prot_O60512 [extracellular] + pmet_HMR_7358 [Golgi apparatus] => H+ [Golgi apparatus] + keratan sulfate I biosynthesis, precursor 24 [Golgi apparatus] + UDP [Golgi apparatus]. (No4), encoded by B4GALT3.
- 0.0015694 prot_Q9NY97 [extracellular] + pmet_HMR_7356 [Golgi apparatus] => H+ [Golgi apparatus] + keratan sulfate I biosynthesis, precursor 22 [Golgi apparatus] + UDP [Golgi apparatus]. (No2), encoded by B3GNT2.
- 0.00029869 prot_O43505 [extracellular] + pmet_HMR_7356 [Golgi apparatus] => H+ [Golgi apparatus] + keratan sulfate I biosynthesis, precursor 22 [Golgi apparatus] + UDP [Golgi apparatus]. (No3), encoded by B4GAT1.
- 0.00029869 prot_Q67FW5 [extracellular] + pmet_HMR_7356 [Golgi apparatus] => H+ [Golgi apparatus] + keratan sulfate I biosynthesis, precursor 22 [Golgi apparatus] + UDP [Golgi apparatus]. (No4), encoded by QTGAL.
- 0.0015694 prot_Q9C0J1 [extracellular] + pmet_HMR_7356 [Golgi apparatus] => H+ [Golgi apparatus] + keratan sulfate I biosynthesis, precursor 22 [Golgi apparatus] + UDP [Golgi apparatus]. (No5), encoded by B3GNT4.
- 0.0015694 prot_Q9Y2A9 [extracellular] + pmet_HMR_7356 [Golgi apparatus] => H+ [Golgi apparatus] + keratan sulfate I biosynthesis, precursor 22 [Golgi apparatus] + UDP [Golgi apparatus]. (No6), encoded by B3GNT3.
- 5.4616e-08 prot_O60909 [extracellular] + pmet_HMR_7355 [Golgi apparatus] => H+ [Golgi apparatus] + keratan sulfate I biosynthesis, precursor 21 [Golgi apparatus] + UDP [Golgi apparatus]. (No2), encoded by B4GALT2.
- 5.4616e-08 prot_O43286 [extracellular] + pmet_HMR_7355 [Golgi apparatus] => H+ [Golgi apparatus] + keratan sulfate I biosynthesis, precursor 21 [Golgi apparatus] + UDP [Golgi apparatus]. (No3), encoded by B4GALT5.
- 5.4616e-08 prot_O60512 [extracellular] + pmet_HMR_7355 [Golgi apparatus] => H+ [Golgi apparatus] + keratan sulfate I biosynthesis, precursor 21 [Golgi apparatus] + UDP [Golgi apparatus]. (No4), encoded by B4GALT3.
- 0.0015694 prot_Q9NY97 [extracellular] + pmet_HMR_7353 [Golgi apparatus] => H+ [Golgi apparatus] + keratan sulfate I biosynthesis, precursor 19 [Golgi apparatus] + UDP [Golgi apparatus]. (No2), encoded by B3GNT2.
- 0.00029869 prot_O43505 [extracellular] + pmet_HMR_7353 [Golgi apparatus] => H+ [Golgi apparatus] + keratan sulfate I biosynthesis, precursor 19 [Golgi apparatus] + UDP [Golgi apparatus]. (No3), encoded by B4GAT1.
- 0.00029869 prot_Q67FW5 [extracellular] + pmet_HMR_7353 [Golgi apparatus] => H+ [Golgi apparatus] + keratan sulfate I biosynthesis, precursor 19 [Golgi apparatus] + UDP [Golgi apparatus]. (No4), encoded by QTGAL.
- 0.0015694 prot_Q9C0J1 [extracellular] + pmet_HMR_7353 [Golgi apparatus] => H+ [Golgi apparatus] + keratan sulfate I biosynthesis, precursor 19 [Golgi apparatus] + UDP [Golgi apparatus]. (No5), encoded by B3GNT4.
- 0.0015694 prot_Q9Y2A9 [extracellular] + pmet_HMR_7353 [Golgi apparatus] => H+ [Golgi apparatus] + keratan sulfate I biosynthesis, precursor 19 [Golgi apparatus] + UDP [Golgi apparatus]. (No6), encoded by B3GNT3.
- 5.4616e-08 prot_O60909 [extracellular] + pmet_HMR_7352 [Golgi apparatus] => H+ [Golgi apparatus] + keratan sulfate I biosynthesis, precursor 18 [Golgi apparatus] + UDP [Golgi apparatus]. (No2), encoded by B4GALT2.
- 5.4616e-08 prot_O43286 [extracellular] + pmet_HMR_7352 [Golgi apparatus] => H+ [Golgi apparatus] + keratan sulfate I biosynthesis, precursor 18 [Golgi apparatus] + UDP [Golgi apparatus]. (No3), encoded by B4GALT5.
- 5.4616e-08 prot_O60512 [extracellular] + pmet_HMR_7352 [Golgi apparatus] => H+ [Golgi apparatus] + keratan sulfate I biosynthesis, precursor 18 [Golgi apparatus] + UDP [Golgi apparatus]. (No4), encoded by B4GALT3.
- 0.0015694 prot_Q9NY97 [extracellular] + pmet_HMR_7350 [Golgi apparatus] => H+ [Golgi apparatus] + keratan sulfate I biosynthesis, precursor 16 [Golgi apparatus] + UDP [Golgi apparatus]. (No2), encoded by B3GNT2.
- 0.00029869 prot_O43505 [extracellular] + pmet_HMR_7350 [Golgi apparatus] => H+ [Golgi apparatus] + keratan sulfate I biosynthesis, precursor 16 [Golgi apparatus] + UDP [Golgi apparatus]. (No3), encoded by B4GAT1.
- 0.00029869 prot_Q67FW5 [extracellular] + pmet_HMR_7350 [Golgi apparatus] => H+ [Golgi apparatus] + keratan sulfate I biosynthesis, precursor 16 [Golgi apparatus] + UDP [Golgi apparatus]. (No4), encoded by QTGAL.
- 0.0015694 prot_Q9C0J1 [extracellular] + pmet_HMR_7350 [Golgi apparatus] => H+ [Golgi apparatus] + keratan sulfate I biosynthesis, precursor 16 [Golgi apparatus] + UDP [Golgi apparatus]. (No5), encoded by B3GNT4.
- 0.0015694 prot_Q9Y2A9 [extracellular] + pmet_HMR_7350 [Golgi apparatus] => H+ [Golgi apparatus] + keratan sulfate I biosynthesis, precursor 16 [Golgi apparatus] + UDP [Golgi apparatus]. (No6), encoded by B3GNT3.
- 5.4616e-08 prot_O60909 [extracellular] + pmet_HMR_7349 [Golgi apparatus] => H+ [Golgi apparatus] + keratan sulfate I biosynthesis, precursor 15 [Golgi apparatus] + UDP [Golgi apparatus]. (No2), encoded by B4GALT2.
- 5.4616e-08 prot_O43286 [extracellular] + pmet_HMR_7349 [Golgi apparatus] => H+ [Golgi apparatus] + keratan sulfate I biosynthesis, precursor 15 [Golgi apparatus] + UDP [Golgi apparatus]. (No3), encoded by B4GALT5.
- 5.4616e-08 prot_O60512 [extracellular] + pmet_HMR_7349 [Golgi apparatus] => H+ [Golgi apparatus] + keratan sulfate I biosynthesis, precursor 15 [Golgi apparatus] + UDP [Golgi apparatus]. (No4), encoded by B4GALT3.
- 0.0015694 prot_Q9NY97 [extracellular] + pmet_HMR_7347 [Golgi apparatus] => H+ [Golgi apparatus] + keratan sulfate I biosynthesis, precursor 13 [Golgi apparatus] + UDP [Golgi apparatus]. (No2), encoded by B3GNT2.
- 0.00029869 prot_O43505 [extracellular] + pmet_HMR_7347 [Golgi apparatus] => H+ [Golgi apparatus] + keratan sulfate I biosynthesis, precursor 13 [Golgi apparatus] + UDP [Golgi apparatus]. (No3), encoded by B4GAT1.
- 0.00029869 prot_Q67FW5 [extracellular] + pmet_HMR_7347 [Golgi apparatus] => H+ [Golgi apparatus] + keratan sulfate I biosynthesis, precursor 13 [Golgi apparatus] + UDP [Golgi apparatus]. (No4), encoded by QTGAL.
- 0.0015694 prot_Q9C0J1 [extracellular] + pmet_HMR_7347 [Golgi apparatus] => H+ [Golgi apparatus] + keratan sulfate I biosynthesis, precursor 13 [Golgi apparatus] + UDP [Golgi apparatus]. (No5), encoded by B3GNT4.
- 0.0015694 prot_Q9Y2A9 [extracellular] + pmet_HMR_7347 [Golgi apparatus] => H+ [Golgi apparatus] + keratan sulfate I biosynthesis, precursor 13 [Golgi apparatus] + UDP [Golgi apparatus]. (No6), encoded by B3GNT3.
- 5.4616e-08 prot_O60909 [extracellular] + pmet_HMR_7346 [Golgi apparatus] => H+ [Golgi apparatus] + keratan sulfate I biosynthesis, precursor 12 [Golgi apparatus] + UDP [Golgi apparatus]. (No2), encoded by B4GALT2.
- 5.4616e-08 prot_O43286 [extracellular] + pmet_HMR_7346 [Golgi apparatus] => H+ [Golgi apparatus] + keratan sulfate I biosynthesis, precursor 12 [Golgi apparatus] + UDP [Golgi apparatus]. (No3), encoded by B4GALT5.
- 5.4616e-08 prot_O60512 [extracellular] + pmet_HMR_7346 [Golgi apparatus] => H+ [Golgi apparatus] + keratan sulfate I biosynthesis, precursor 12 [Golgi apparatus] + UDP [Golgi apparatus]. (No4), encoded by B4GALT3.
- 0.0015694 prot_Q9NY97 [extracellular] + pmet_HMR_7344 [Golgi apparatus] => H+ [Golgi apparatus] + keratan sulfate I biosynthesis, precursor 10 [Golgi apparatus] + UDP [Golgi apparatus]. (No2), encoded by B3GNT2.
- 0.00029869 prot_O43505 [extracellular] + pmet_HMR_7344 [Golgi apparatus] => H+ [Golgi apparatus] + keratan sulfate I biosynthesis, precursor 10 [Golgi apparatus] + UDP [Golgi apparatus]. (No3), encoded by B4GAT1.